AGORA2 Staphylococcus aureus M0998: Vitamin B12 metabolism
Organism: Staphylococcus aureus M0998
11 reactions and 3 genes.

1. Cobinamide adenyltransferase, EC 2.5.1.17
   ATP + Cobinamide + H+ <=> Adenosyl cobinamide + triphosphate(5-)  (cytosol)

2. Adenosyl cobinamide kinase, EC 2.7.1.156
   Adenosyl cobinamide + ATP => Adenosyl cobinamide phosphate + ADP + H+  (cytosol)

3. Adenosyl cobinamide phosphate guanyltransferase, EC 2.7.1.156
   Adenosyl cobinamide phosphate + GTP + H+ => Adenosine-GDP-cobinamide + Diphosphate  (cytosol)

4. Adenosylcobalamin 5-phosphate synthase, EC 3.1.3.73
   Adenosine-GDP-cobinamide + N1-(alpha-D-ribosyl)-5,6-dimethylbenzimidazole => Adenosylcobalamin + GMP + H+  (cytosol)

5. cob(I)alamin adenosyltransferase, EC 2.5.1.17
   ATP + Cob(I)alamin + H+ <=> Adenosylcobalamin + triphosphate(5-)  (cytosol)

6. Oxygen Independent coproporphyrinogen-III oxidase, EC 1.3.99.22
   2 S-Adenosyl-L-methionine + Coproporphyrinogen III => 2 CO2 + 2 5-Deoxyadenosine + 2 L-methionine + Protoporphyrinogen IX  (cytosol)

7. alpha-ribazole 5-phosphate phosphatase, EC 3.1.3.-
   N1-(5-Phospho-alpha-D-ribosyl)-5,6-dimethylbenzimidazole + H2O => phosphate + N1-(alpha-D-ribosyl)-5,6-dimethylbenzimidazole  (cytosol)

8. S adenosyl L methionine uroporphyrinogen III C methyltransferase
   S-Adenosyl-L-methionine + Uroporphyrinogen III <=> S-Adenosyl-L-homocysteine + H+ + Precorrin 1  (cytosol)
   Genes: U3W_RS13740

9. S adenosyl L methionine precorrin 1 C methyltransferase
   S-Adenosyl-L-methionine + Precorrin 1 <=> S-Adenosyl-L-homocysteine + dihydrosirohydrochlorin  (cytosol)
   Genes: U3W_RS13740

10. sirohydrochlorin dehydrogenase (NAD), EC 1.3.1.76, 2.1.1.107
   dihydrosirohydrochlorin + NAD+ => H+ + NADH + sirohydrochlorin  (cytosol)
   Genes: 1158705.3.1911_2.peg or 1158705.3.2127_1.peg

11. sirohydrochlorin ferrochelatase, EC 2.1.1.107, 1.3.1.76, 4.99.1.4
   Fe2+ + sirohydrochlorin => 3 H+ + Siroheme  (cytosol)

Genes: U3W_RS13740, 1158705.3.1911_2.peg, 1158705.3.2127_1.peg